A KEGG organism pathway
Organism: Streptococcus pneumoniae SPN034156 (serotype 3) (Prokaryotes > Bacteria > Bacilli > Streptococcus)
The steps and any description are KEGG's general ones. This genome's genes are matched to them by orthology.

Reactions
* 4-Methylcatechol => 2-Hydroxy-5-methyl-cis,cis-muconic semialdehyde. 4-Methylcatechol + Oxygen <=> 2-Hydroxy-5-methyl-cis,cis-muconic semialdehyde (R05295, EC 1.13.11.2). Catalysed by catechol 2,3-dioxygenase: SPN034156_11720.
* 2-Hydroxy-5-methyl-cis,cis-muconate <=> 2-Oxo-5-methyl-cis-muconate (R05389, EC 5.3.2.6). Catalysed by 4-oxalocrotonate tautomerase: SPN034156_00040.
* 2,3-Dihydroxytoluene => 2-Hydroxy-6-keto-2,4-heptadienoate. 2,3-Dihydroxytoluene + Oxygen <=> 2-Hydroxy-6-keto-2,4-heptadienoate (R04089, EC 1.13.11.2). Catalysed by catechol 2,3-dioxygenase: SPN034156_11720.

Name of this pathway: Xylene degradation - Streptococcus pneumoniae SPN034156 (serotype 3)
KEGG pathway spne00622
Class: Metabolism > Xenobiotics biodegradation and metabolism
